Cardiolipin Biosynthesis CL(11:0/15:0/15:0/25:0) (SMP0258720, PW260514)

Organism: Mus musculus
Category: Metabolite Pathway / Metabolic
Propagated by homology from PW186014

Reactions among these elements:
1. Dihydroxyacetone phosphate + NADH => Glycerol 3-phosphate + NAD; catalyst: Glycerol-3-phosphate dehydrogenase [NAD(+)], cytoplasmic (Gpd1)

Proteins:
Glycerol-3-phosphate dehydrogenase [NAD(+)], cytoplasmic (Gpd1, P13707); Glycerol-3-phosphate dehydrogenase [NAD(+)], cytoplasmic (Gpd1, Q5DTS5); 1-Acyl-sn-glycerol-3-phosphate acyltransferase epsilon (Agpat5, Q9D1E8); 1-acyl-sn-glycerol-3-phosphate acyltransferase epsilon (Agpat5, Q8CGN6); Phosphatidate cytidylyltransferase 2 (Cds2, Q99L43); Phosphatidate cytidylyltransferase 2 (Cds2, Q6NSU1); CDP-diacylglycerol--glycerol-3-phosphate 3-phosphatidyltransferase, mitochondrial (Pgs1, Q8BHF7); CDP-diacylglycerol--glycerol-3-phosphate 3-phosphatidyltransferase, mitochondrial (Pgs1, Q8R4R7); Phosphatidylglycerophosphatase and protein-tyrosine phosphatase 1 (Ptpmt1, Q66GT5); Phosphatidylglycerophosphatase and protein-tyrosine phosphatase 1 (Ptpmt1, Q9D622); Glycerol-3-phosphate acyltransferase; Cardiolipin synthase

Genes in the diagram:
Gpam, Crls1

Metabolites:
CDP-DG(15:0/25:0); Coenzyme A; Cytidine monophosphate; Cytidine triphosphate; Dihydroxyacetone phosphate; Glycerol 3-phosphate; Hydrogen Ion; NAD; NADH; Pentadecanoyl-CoA; PG(16:0/16:0); Phosphate; Pyrophosphate; Undecanoyl-CoA; Water

Description:
Cardiolipin (CL) is an important component of the inner mitochondrial membrane where it constitutes about 20% of the total lipid composition. It is essential for the optimal function of numerous enzymes that are involved in mitochondrial energy metabolism (Wikipedia). Cardiolipin biosynthesis occurs mainly in the mitochondria, but there also exists an alternative synthesis route for CDP-diacylglycerol that takes place in the endoplasmic reticulum. This second route may supplement this pathway. All membrane-localized enzymes are coloured dark green in the image. First, dihydroxyacetone phosphate (or glycerone phosphate) from glycolysis is used by the cytosolic enzyme glycerol-3-phosphate dehydrogenase [NAD(+)] to synthesize sn-glycerol 3-phosphate. Second, the mitochondrial outer membrane enzyme glycerol-3-phosphate acyltransferase esterifies an acyl-group to the sn-1 position of sn-glycerol 3-phosphate to form 1-acyl-sn-glycerol 3-phosphate (lysophosphatidic acid or LPA). Third, the enzyme 1-acyl-sn-glycerol-3-phosphate acyltransferase converts LPA into phosphatidic acid (PA or 1,2-diacyl-sn-glycerol 3-phosphate) by esterifying an acyl-group to the sn-2 position of the glycerol backbone. PA is then transferred to the inner mitochondrial membrane to continue cardiolipin synthesis. Fourth, magnesium-dependent phosphatidate cytidylyltransferase catalyzes the conversion of PA into CDP-diacylglycerol. Fifth, CDP-diacylglycerol--glycerol-3-phosphate 3-phosphatidyltransferase synthesizes phosphatidylglycerophosphate (PGP). Sixth, phosphatidylglycerophosphatase and protein-tyrosine phosphatase dephosphorylates PGP to form phosphatidylglycerol (PG). Last, cardiolipin synthase catalyzes the synthesis of cardiolipin by transferring a phosphatidyl group from a second CDP-diacylglycerol to PG. It requires a divalent metal cation cofactor.

References:
PMID 3027100, PMID 3755721, PMID 3015943, PMID 1721057, PMID 16682971, PMID 16141072